One subsystem of Lactobacillus rhamnosus ATCC 21052 (Tjmoutinho/Lactobacillus), a genome-scale metabolic model of Lacticaseibacillus rhamnosus ATCC 21052: 20 reactions and 23 genes.
The model file names no subsystems; reactions are grouped by the subsystem or pathway that their identifiers have in BiGG, VMH, KEGG or MetaCyc, so a group may be only a fragment of its pathway.

1. ATP:L-aspartate 4-phosphotransferase, EC 2.7.2.4
   ATP + L-Aspartate <-> ADP + 4-Phospho-L-aspartate  (cytosol)
   Genes: 1002365_._5_._peg_._2456 or 1002365_._5_._peg_._941

2. L-Aspartate-4-semialdehyde:NADP+ oxidoreductase (phosphorylating), EC 1.2.1.11
   NADPH + H+ + 4-Phospho-L-aspartate -> NADP + Phosphate + L-Aspartate4-semialdehyde  (cytosol)
   Genes: 1002365_._5_._peg_._943 or 1002365_._5_._peg_._943

3. L-Homoserine:NAD+ oxidoreductase, EC 1.1.1.3
   NAD + L-Homoserine <-> NADH + H+ + L-Aspartate4-semialdehyde  (cytosol)
   Genes: (1002365_._5_._peg_._2454 or 1002365_._5_._peg_._2455) or (1002365_._5_._peg_._2454 or 1002365_._5_._peg_._2455)

4. L-Homoserine:NADP+ oxidoreductase, EC 1.1.1.3
   NADP + L-Homoserine <-> NADPH + H+ + L-Aspartate4-semialdehyde  (cytosol)
   Genes: (1002365_._5_._peg_._2454 or 1002365_._5_._peg_._2455) or (1002365_._5_._peg_._2454 or 1002365_._5_._peg_._2455)

5. ATP:(R)-glycerate 3-phosphotransferase, EC 2.7.1.31
   ATP + Glycerate <-> ADP + H+ + 3-Phosphoglycerate  (cytosol)
   Genes: 1002365_._5_._peg_._1981

6. 3-Phospho-D-glycerate:NAD+ 2-oxidoreductase, EC 1.1.1.95
   NAD + 3-Phosphoglycerate <-> NADH + H+ + 3-Phosphonooxypyruvate  (cytosol)
   Genes: 1002365_._5_._peg_._1664 or 1002365_._5_._peg_._497 or 1002365_._5_._peg_._627

7. D-Glycerate:NADP+ 2-oxidoreductase, EC 1.1.1.79, 1.1.1.81
   NADP + Glycerate <-> NADPH + H+ + Hydroxypyruvate  (cytosol)
   Genes: 1002365_._5_._peg_._831 or 1002365_._5_._peg_._831

8. D-Glycerate:NAD+ 2-oxidoreductase, EC 1.1.1.26, 1.1.1.29, 1.1.1.81
   NAD + Glycerate <-> NADH + H+ + Hydroxypyruvate  (cytosol)
   Genes: 1002365_._5_._peg_._831 or 1002365_._5_._peg_._831 or 1002365_._5_._peg_._831

9. ATP:L-homoserine O-phosphotransferase, EC 2.7.1.39
   ATP + L-Homoserine <-> ADP + H+ + O-Phospho-L-homoserine  (cytosol)
   Genes: 1002365_._5_._peg_._2452

10. O-phospho-L-homoserine phosphate-lyase (adding water;L-threonine-forming), EC 4.2.3.1, 4.2.99.2
   H2O + O-Phospho-L-homoserine -> Phosphate + L-Threonine  (cytosol)
   Genes: 1002365_._5_._peg_._2453

11. rxn12191, EC 1.1.1.-, 1.1.1.1
   NADP + Choline <-> NADPH + H+ + Betaine aldehyde  (cytosol)
   Genes: 1002365_._5_._peg_._1847 or 1002365_._5_._peg_._2132

12. choline dehydrogenase, EC 1.1.1.1
   NAD + Choline <-> NADH + H+ + Betaine aldehyde  (cytosol)
   Genes: 1002365_._5_._peg_._1847 or 1002365_._5_._peg_._2132

13. L-cystathionine cysteine-lyase (deaminating; 2-oxobutanoate-forming), EC 4.4.1.1
   H2O + Cystathionine -> NH3 + L-Cysteine + 2-Oxobutyrate  (cytosol)
   Genes: 1002365_._5_._peg_._98

14. S-Adenosyl-L-methionine:glycine N-methyltransferase, EC 2.1.1.156, 2.1.1.162, 2.1.1.20
   S-Adenosyl-homocysteine + H+ + Sarcosine -> S-Adenosyl-L-methionine + Glycine  (cytosol)

15. 5,10-Methylenetetrahydrofolate:glycine hydroxymethyltransferase, EC 2.1.2.1
   H2O + Glycine + 5-10-Methylenetetrahydrofolate <-> L-Serine + Tetrahydrofolate  (cytosol)
   Genes: 1002365_._5_._peg_._2604

16. L-serine ammonia-lyase, EC 4.2.1.13, 4.3.1.17, 4.3.1.19
   L-Serine -> NH3 + Pyruvate  (cytosol)
   Genes: 1002365_._5_._peg_._260 and 1002365_._5_._peg_._261

17. L-serine hydro-lyase [adding 1-C-(indol-3-yl)glycerol 3-phosphate; L-tryptophan and glyceraldehyde-3-phosphate-forming], EC 4.2.1.20
   L-Serine + Indoleglycerol phosphate -> H2O + L-Tryptophan + Glyceraldehyde3-phosphate  (cytosol)
   Genes: 1002365_._5_._peg_._924 and 1002365_._5_._peg_._925

18. S-aminomethyldihydrolipoylprotein:(6S)-tetrahydrofolate aminomethyltransferase (ammonia-forming), EC 2.1.2.10
   Tetrahydrofolate + S-Aminomethyldihydrolipoylprotein -> NH3 + 5-10-Methylenetetrahydrofolate + Dihydrolipolprotein  (cytosol)
   Genes: 1002365_._5_._peg_._2585 or 1002365_._5_._peg_._1268

19. dihydrolipoylprotein:NAD+ oxidoreductase, EC 1.8.1.4
   NAD + Dihydrolipolprotein <-> NADH + H+ + Lipoylprotein  (cytosol)
   Genes: 1002365_._5_._peg_._2585 or 1002365_._5_._peg_._2585

20. L-Arginine:glycine amidinotransferase, EC 2.1.4.1
   Glycine + L-Arginine <-> Ornithine + Glycocyamine  (cytosol)
   Genes: 1002365_._5_._peg_._1804

Subsystem: Glycine, serine and threonine metabolism